Methane metabolism in an organism or community that the file does not name
Subsystem of FNEB6-bin-3 (celawson87/reverseEcology), a genome-scale metabolic model of an organism or community that the file does not name. It holds 3 reactions and 3 genes.
The model file names no subsystems; reactions are grouped by the subsystem or pathway that their identifiers have in BiGG, VMH, KEGG or MetaCyc, so a group may be only a fragment of its pathway.

reaction | equation | compartment | EC | gene rule | PMID
rxn03644_c: D arabino hex 3 ulose 6 phosphate isomerase | D-arabino-6-Phospho-hex-3-ulose <-> D-fructose-6-phosphate | cytosol | 5.3.1.27 | FNEB6-bin-3_CDS_2004 | -
rxn00545_c: ATP:D-fructose-6-phosphate 1-phosphotransferase | ATP + D-fructose-6-phosphate <-> ADP + H+ + D-fructose-1,6-bisphosphate | cytosol | 2.7.1.11 | FNEB6-bin-3_CDS_1907 | -
rxn00549_c: D-Fructose-1,6-bisphosphate 1-phosphohydrolase | H2O + D-fructose-1,6-bisphosphate -> Phosphate + D-fructose-6-phosphate | cytosol | 3.1.3.11 | FNEB6-bin-3_CDS_1721 | -

Genes: FNEB6-bin-3_CDS_1907, FNEB6-bin-3_CDS_1721, FNEB6-bin-3_CDS_2004